Nitrogen cycle - Desulfobulbus oligotrophicus
KEGG pathway dog01310
Organism: Desulfobulbus oligotrophicus (Prokaryotes > Bacteria > Thermodesulfobacteriota > Desulfobulbus)
Projected from a reference pathway through KEGG orthologs, so not all of it need apply to this organism.
Class: Pathway map

[Reactions]
* Nitric oxide => Nitrous oxide. 2 Nitric oxide + 2 Ferrocytochrome c + 2 H+ <=> Nitrous oxide + 2 Ferricytochrome c + H2O (R00294, EC 1.7.2.5). Catalysed by nitric oxide reductase subunit B: HP555_07055.
* Nitrite => Ammonia. Ammonia + 2 H2O + 6 Ferricytochrome c <=> Nitrite + 6 Ferrocytochrome c + 6 H+ (R05712, EC 1.7.2.2). Catalysed by cytochrome c nitrite reductase small subunit: nrfH (HP555_08635).
